76856.6 (emmamglass/PATHGENN): Biotin metabolism
Organism: Fusobacterium nucleatum subsp. nucleatum
7 reactions and 8 genes.
The model file names no subsystems; reactions are grouped by the subsystem or pathway that their identifiers have in BiGG, VMH, KEGG or MetaCyc, so a group may be only a fragment of its pathway.
Gene identifiers with a prefix, such as fnu:FN0850, appear to be sequence matches in KEGG and can belong to other species.

reaction | equation | compartment | EC | gene rule | PMID
rxn16573_c: Pimelyl-[Acyl-Carrier Protein] Methyl Ester Hydrolase | O-[S-(6-methoxycarbonylhexanoyl)pantetheine-4'-phosphoryl]-L-serine(1-) residue + H2O <=> 7-Hydroxy-7-oxoheptanoyl-[acyl-carrier protein] + Methanol | cytosol | 3.1.1.85 | fnu:FN0850 | -
rxn00792_c: Biotin:CoA ligase (AMP-forming) | BIOT + ATP => Biotinyl-5-AMP + PPi | cytosol | 6.2.1.11, 6.3.4.10, 6.3.4.11 | fnu:FN1921 or dga:DEGR_01000 | -
rxn06864_c: Biotinyl-5'-AMP:apo-[carboxylase] ligase (AMP-forming) | Apo-[carboxylase] + Biotinyl-5-AMP <=> Holo-[carboxylase] + AMP + 2 H+ | cytosol | 6.3.4.10, 6.3.4.11, 6.3.4.15 | fnu:FN1921 or dga:DEGR_01000 | -
rxn16385_c: S-Adenosyl-L-Methionine:Malonyl-Coa O-Methyltransferase | S-Adenosyl-L-methionine + Malonyl-CoA <=> Malonyl-CoA methyl ester + S-Adenosyl-homocysteine | cytosol | 2.1.1.197 | fnu:FN0851 or cbn:CbC4_0593 | -
rxn02297_c: 6-Carboxyhexanoyl-Coa:L-Alanine C-Carboxyhexanoyltransferase (Decarboxylating) | Pimeloyl-CoA + L-Alanine + H+ <=> 8-Amino-7-oxononanoate + CoA + CO2 | cytosol | 2.3.1.47 | fnu:FN0849 | -
rxn27779_c: 7,8-diaminonanoate transaminase | S-Adenosyl-L-methionine + 8-Amino-7-oxononanoate <=> S-Adenosyl-4-methylthio-2-oxobutanoate + 7-8-Diaminononanoate | cytosol | 2.6.1.62 | fnu:FN1002 | -
rxn27785_c: 7,8-Diaminononanoate:carbon-dioxide cyclo-ligase | 7-8-Diaminononanoate + ATP + CO2 => Dethiobiotin + ADP + Phosphate + 3 H+ | cytosol | 6.3.3.3 | fnu:FN1001 | -